Organism: Mus musculus
Category: Metabolic
Propagated by homology from PW043450

Summary:
A triglyceride (TG, triacylglycerol, TAG, or triacylglyceride) is an ester derived from glycerol and three fatty acids. Triglycerides are the main constituents of body fat in humans and other animals, as well as vegetable fat. They are also present in the blood to enable the bidirectional transference of adipose fat and blood glucose from the liver, and are a major component of human skin oils. (Wikipedia) De novo biosynthesis of triglycerides is also known as the phosphatidic acid pathway, and it is mainly associated with the liver and adipose tissue. All membrane-localized enzymes are coloured dark green in the image. First, dihydroxyacetone phosphate (or glycerone phosphate) from glycolysis is used by the cytosolic enzyme glycerol-3-phosphate dehydrogenase [NAD(+)] to synthesize sn-glycerol 3-phosphate. Second, the mitochondrial outer membrane enzyme glycerol-3-phosphate acyltransferase esterifies an acyl-group to the sn-1 position of sn-glycerol 3-phosphate to form 1-acyl-sn-glycerol 3-phosphate (lysophosphatidic acid or LPA). The next three steps are localized to the endoplasmic reticulum membrane. The enzyme 1-acyl-sn-glycerol-3-phosphate acyltransferase converts LPA into phosphatidic acid (1,2-diacyl-sn-glycerol 3-phosphate) by esterifying an acyl-group to the sn-2 position of the glycerol backbone. Next, magnesium-dependent phosphatidate phosphatase catalyzes the conversion of phosphatidic acid into diacylglycerol. Last, the enzyme diacylglycerol O-acyltransferase synthesizes triacylglycerol from diacylglycerol and a fatty acyl-CoA.

Proteins:
Glycerol-3-phosphate dehydrogenase [NAD(+)], cytoplasmic (Gpd1, P13707)

Metabolites:
Coenzyme A; DG(i-24:0/14:0/0:0); Dihydroxyacetone phosphate; Eicosanoyl-CoA; Glycerol 3-phosphate; Hydrogen Ion; Isotetracosanoyl-CoA; LysoPA(i-24:0/0:0); NAD; NADH; PA(i-24:0/14:0); Phosphate; Tetradecanoyl-CoA ; TG(i-24:0/14:0/20:0); Water

Reactions among these elements:
1. Dihydroxyacetone phosphate + NADH => Glycerol 3-phosphate + NAD; enzyme: Glycerol-3-phosphate dehydrogenase [NAD(+)], cytoplasmic (Gpd1)
2. Isotetracosanoyl-CoA + Glycerol 3-phosphate => Coenzyme A + LysoPA(i-24:0/0:0); enzyme: Glycerol-3-phosphate acyltransferase (Gpam)
3. LysoPA(i-24:0/0:0) + Tetradecanoyl-CoA  => Coenzyme A + PA(i-24:0/14:0); enzyme: 1-Acyl-sn-glycerol-3-phosphate acyltransferase (Agpat2)
4. PA(i-24:0/14:0) + Water => DG(i-24:0/14:0/0:0) + Phosphate; enzyme: Phosphatidate phosphatase (Lpin1)
5. DG(i-24:0/14:0/0:0) + Eicosanoyl-CoA => TG(i-24:0/14:0/20:0) + Coenzyme A; enzyme: Diacylglycerol O-acyltransferase

Pathway: De Novo Triacylglycerol Biosynthesis TG(i-24:0/14:0/20:0) (PW151155)